One subsystem of AGORA2 Staphylococcus aureus M0586, a genome-scale metabolic model of Staphylococcus aureus M0586, version 2.01: 11 reactions and 11 genes.

1. 3-deoxy-D-arabino-heptulosonate 7-phosphate synthetase, EC 4.1.2.15
   D-Erythrose 4-phosphate + Water + Phosphoenolpyruvate -> 2-Dehydro-3-deoxy-D-arabino-heptonate 7-phosphate + hydrogenphosphate  (cytosol)
   Genes: unknown gene and UIO_RS16175 and unknown gene

2. 3-dehydroquinate synthase, EC 4.2.3.4
   2-Dehydro-3-deoxy-D-arabino-heptonate 7-phosphate -> 3-Dehydroquinate + hydrogenphosphate  (cytosol)
   Genes: UIO_RS14605

3. 3-dehydroquinate dehydratase, irreversible, EC 4.2.1.10
   3-Dehydroquinate -> 3-Dehydroshikimate + Water  (cytosol)
   Genes: UIO_RS11310

4. shikimate dehydrogenase, EC 1.1.1.25
   3-Dehydroshikimate + proton + Nicotinamide adenine dinucleotide phosphate - reduced <-> Nicotinamide adenine dinucleotide phosphate + Shikimate  (cytosol)
   Genes: UIO_RS15495

5. shikimate kinase, EC 2.7.1.71
   ATP + Shikimate -> ADP + proton + Shikimate 5-phosphate  (cytosol)
   Genes: 1158538.3.2240_1.peg

6. 3-phosphoshikimate 1-carboxyvinyltransferase, EC 2.5.1.19
   Phosphoenolpyruvate + Shikimate 5-phosphate <-> 5-O-(1-Carboxyvinyl)-3-phosphoshikimate + hydrogenphosphate  (cytosol)
   Genes: 1158538.3.2113_6.peg

7. chorismate synthase, EC 4.2.3.5
   5-O-(1-Carboxyvinyl)-3-phosphoshikimate -> chorismate + hydrogenphosphate  (cytosol)
   Genes: 1158538.3.2115.peg

8. chorismate mutase, EC 5.4.99.5
   chorismate -> Prephenate  (cytosol)
   Genes: 1158538.3.2435_10.peg

9. L-arogenate:2-oxoglutarate aminotransferase, EC 2.6.1.57
   L-Arogenate + Oxaloacetate <-> L-aspartate + Prephenate  (cytosol)
   Genes: 1158538.3.1362_17.peg or 1158538.3.2629_21.peg

10. prephenate dehydratase, EC 4.2.1.51
   proton + Prephenate -> Carbon dioxide + Water + keto-phenylpyruvate  (cytosol)
   Genes: 1158538.3.2608_13.peg

11. Phenylalanine Transaminase, EC 2.6.1.1, 2.6.1.42, 2.6.1.5, 2.6.1.57, 2.6.1.58, 2.6.1.9
   2-Oxoglutarate + L-phenylalanine <-> L-glutamate + keto-phenylpyruvate  (cytosol)
   Genes: 1158538.3.1362_17.peg or 1158538.3.2629_21.peg

Genes: 1158538.3.2435_10.peg, 1158538.3.2115.peg, UIO_RS16175, UIO_RS14605, UIO_RS11310, 1158538.3.1362_17.peg, 1158538.3.2629_21.peg, 1158538.3.2608_13.peg, 1158538.3.2113_6.peg, UIO_RS15495, 1158538.3.2240_1.peg

Subsystem: Phenylalanine metabolism